Valine, leucine, and isoleucine metabolism in Bacillus cereus VD156
Subsystem of AGORA2 Bacillus cereus VD156, a genome-scale metabolic model of Bacillus cereus VD156, version 2.01. It holds 46 reactions and 62 genes.

1. (S)-2-methylbutanoyl-CoA:enzyme N6-(dihydrolipoyl)lysine S-(2-methylbutanoyl)transferase, EC 2.3.1.168
   2-methylbutanoyl-CoA(4-) + dihydrolipoamide <=> S-(2-Methylbutanoyl)-dihydrolipoamide + CoA  (cytosol)
   Genes: IK7_RS07395

2. 3-methylbutanoyl-CoA:enzyme N6-(dihydrolipoyl)lysine, EC 2.3.1.168
   dihydrolipoamide + Isovaleryl-CoA <=> S-(2-Methylbutanoyl)-dihydrolipoamide + CoA  (cytosol)
   Genes: IK7_RS07395

3. LPAMMBT2, EC 1.2.4.4
   2-Methyl-1-hydroxybutyl-TPP + lipoamide <=> S-(2-Methylbutanoyl)-dihydrolipoamide + Thiamine diphosphate  (cytosol)
   Genes: IK7_RS07390 and IK7_RS07385

4. Branched-chain alpha-keto acid dehydrogenase, E1 component, beta subunit (EC 1.2.4.4)
   3-methyl-2-oxobutanoate + H+ + Thiamine diphosphate => 2-Methyl-1-hydroxypropyl-TPP + CO2  (cytosol)
   Genes: IK7_RS07385 and IK7_RS07390

5. LPAMMPT, EC 1.2.4.4
   2-Methyl-1-hydroxypropyl-TPP + lipoamide <=> S-(2-Methylpropanoyl)-dihydrolipoamide + Thiamine diphosphate  (cytosol)
   Genes: IK7_RS07390 and IK7_RS07385

6. 2-methylpropanoyl-coa[c]:enzyme N6-(dihydrolipoyl)lysine, EC 2.3.1.168
   dihydrolipoamide + isobutyryl-CoA(4-) <=> S-(2-Methylpropanoyl)-dihydrolipoamide + CoA  (cytosol)
   Genes: IK7_RS07395

7. 3 methyl 2 oxopentanoate decarboxylase, EC 1.2.4.4
   3-methyl-2-oxopentanoate + H+ + Thiamine diphosphate => 2-Methyl-1-hydroxybutyl-TPP + CO2  (cytosol)
   Genes: IK7_RS07390 and IK7_RS07385

8. 4-methyl-2-oxopentanoate decarboxylase, EC 1.2.4.4
   4-methyl-2-oxopentanoate + H+ + Thiamine diphosphate => 3-Methyl-1-hydroxybutyl-TPP + CO2  (cytosol)
   Genes: IK7_RS07385 and IK7_RS07390

9. LPAMMBT, EC 1.2.4.4
   3-Methyl-1-hydroxybutyl-TPP + lipoamide <=> S-(3-Methylbutanoyl)-dihydrolipoamide + Thiamine diphosphate  (cytosol)
   Genes: IK7_RS07390 and IK7_RS07385

10. (S)-2-Aceto-2-hydroxybutanoate pyruvate-lyase (carboxylating), EC 2.2.1.6
   2-Oxobutanoate + Hydroxy ethyl Thiamin diphosphate <=> (S)-2-Aceto-2-hydroxybutanoate + Thiamine diphosphate  (cytosol)
   Genes: 1053239.3.3879_8.peg or 1053239.3.3880_6.peg or 1053239.3.4329_7.peg or 1053239.3.4330_6.peg

11. (S)-2-Aceto-2-hydroxybutanoate isomerase, EC 1.1.1.86, 5.4.99.3
   (S)-2-Aceto-2-hydroxybutanoate <=> (R)-3-Hydroxy-3-methyl-2-oxopentanoate  (cytosol)
   Genes: (IK7_RS19285 or IK7_RS21500 or WP_001151743.1) or (IK7_RS21500 or IK7_RS19285 or WP_001151743.1)

12. (R)-2,3-Dihydroxy-3-methylpentanoate:NADP+ oxidoreductase, EC 1.1.1.86
   (R)-2,3-Dihydroxy-3-methylpentanoate + NADP+ <=> (R)-3-Hydroxy-3-methyl-2-oxopentanoate + H+ + NADPH  (cytosol)
   Genes: (IK7_RS21500 or IK7_RS19285 or WP_001151743.1) or (IK7_RS21500 or IK7_RS19285 or WP_001151743.1)

13. ketol-acid reductoisomerase (2-Acetolactate), EC 1.1.1.86
   (S)-2-Aceto-2-hydroxybutanoate + H+ + NADPH <=> (R)-2,3-Dihydroxy-3-methylpentanoate + NADP+  (cytosol)
   Genes: 1053239.3.3878.peg or 1053239.3.4328.peg

14. Dihydroxy-acid dehydratase (2,3-dihydroxy-3-methylpentanoate), EC 4.2.1.9
   (R)-2,3-Dihydroxy-3-methylpentanoate => 3-methyl-2-oxopentanoate + H2O  (cytosol)
   Genes: 1053239.3.3877.peg

15. Isoleucine Transaminase, EC 2.6.1.42
   2-Oxoglutarate + L-isoleucine <=> 3-methyl-2-oxopentanoate + L-glutamate  (cytosol)
   Genes: 1053239.3.3881_18.peg or 1053239.3.4331_18.peg

16. Leucine Transaminase, EC 2.6.1.42, 2.6.1.6, 2.6.1.67
   2-Oxoglutarate + L-leucine <=> 4-methyl-2-oxopentanoate + L-glutamate  (cytosol)
   Genes: 1053239.3.3881_18.peg or 1053239.3.4331_18.peg

17. Valine Transaminase, EC 2.6.1.42, 2.6.1.6
   2-Oxoglutarate + L-valine <=> 3-methyl-2-oxobutanoate + L-glutamate  (cytosol)
   Genes: 1053239.3.3881_18.peg or 1053239.3.4331_18.peg

18. 3-methyl-2-oxobutanoate synthase, EC 2.3.3.13, 4.1.3.12
   3-Carboxy-3-hydroxy-4-methylpentanoate + CoA + H+ <=> 3-methyl-2-oxobutanoate + Acetyl-CoA + H2O  (cytosol)
   Genes: 1053239.3.4327.peg

19. Valine dehydrogenase (NAD+), EC 1.4.1.23
   H2O + NAD+ + L-valine <=> 3-methyl-2-oxobutanoate + H+ + NADH + Ammonium  (cytosol)
   Genes: 1053239.3.1446.peg

20. pyruvatethiamin diphosphate acetaldehydetransferase, EC 2.2.1.6
   H+ + Pyruvate + Thiamine diphosphate => CO2 + Hydroxy ethyl Thiamin diphosphate  (cytosol)
   Genes: ((IK7_RS21505 or IK7_RS19290 or WP_000822953.1) and (IK7_RS21510 or IK7_RS19295)) or IK7_RS26785 or (IK7_RS08380 and IK7_RS08375) or (WP_000102394.1 or WP_000813478.1 or WP_000095836.1)

21. 2-Acetolactate pyruvate-lyase (carboxylating), EC 2.2.1.6
   (S)-2-Acetolactate + Thiamine diphosphate <=> Hydroxy ethyl Thiamin diphosphate + Pyruvate  (cytosol)
   Genes: 1053239.3.3879_8.peg or 1053239.3.3880_6.peg or 1053239.3.4329_7.peg or 1053239.3.4330_6.peg

22. acetolactate synthase, EC 2.2.1.6
   H+ + 2 Pyruvate => (S)-2-Acetolactate + CO2  (cytosol)
   Genes: WP_000813478.1 or WP_000102394.1 or WP_000095836.1

23. (S)-2-Acetolactate isomerase, EC 5.4.99.3, 1.1.1.86
   (S)-2-Acetolactate <=> 2-Oxo-3-hydroxyisovalerate  (cytosol)
   Genes: 1053239.3.3878.peg or 1053239.3.4328.peg

24. ketol-acid reductoisomerase (2,3-dihydroxy-3-methylbutanoate), EC 1.1.1.86
   (R)-2,3-Dihydroxy-3-methylbutanoate + NADP+ <=> 2-Oxo-3-hydroxyisovalerate + H+ + NADPH  (cytosol)
   Genes: 1053239.3.3878.peg or 1053239.3.4328.peg

25. ketol-acid reductoisomerase (2,3-dihydroxy-3-methylbutanoate), EC 1.1.1.86
   (R)-2,3-Dihydroxy-3-methylbutanoate + NADP+ <=> (S)-2-Acetolactate + H+ + NADPH  (cytosol)
   Genes: 1053239.3.3878.peg or 1053239.3.4328.peg

26. Lipoamide synthase, EC 1.2.4.1
   S-Acetyldihydrolipoamide + Thiamine diphosphate => Hydroxy ethyl Thiamin diphosphate + lipoamide  (cytosol)
   Genes: IK7_RS08380 and IK7_RS08375

27. 3-hydroxyisobutyryl-CoA hydrolase, EC 3.1.2.4
   (S)-3-Hydroxyisobutyryl-CoA + H2O => 3-hydroxy-2-methylpropanoate + CoA + H+  (cytosol)
   Genes: (WP_000139783.1 or IK7_RS16895) or (WP_000139783.1 or IK7_RS16895)

28. 3 hydroxyisobutyrate dehydrogenase, EC 1.1.1.31
   3-hydroxy-2-methylpropanoate + NAD+ => 2-methyl-3-oxopropanoate + H+ + NADH  (cytosol)
   Genes: (IK7_RS16910 or WP_000719409.1) or (WP_000486394.1 or IK7_RS02765) or (WP_000719409.1 or IK7_RS16910)

29. methylmalonate-semialdehyde dehydrogenase, EC 1.2.1.27
   2-methyl-3-oxopropanoate + CoA + NAD+ => CO2 + NADH + Propanoyl-CoA  (cytosol)
   Genes: IK7_RS16905

30. (S)-2-methylbutanoyl-CoA:oxygen 2,3-oxidoreductase, EC 1.3.8.1
   2 2-methylbutanoyl-CoA(4-) + O2 => 2 2-methylcrotonoyl-CoA(4-) + 2 H2O  (cytosol)
   Genes: IK7_RS01195 or IK7_RS13275 or IK7_RS29675 or IK7_RS27550 or IK7_RS02775 or IK7_RS16915 or IK7_RS01190

31. 3-Methylbutanoyl-CoA:(acceptor) 2,3-oxidoreductase, EC 1.3.8.4
   FAD + Isovaleryl-CoA <=> 3-methylbut-2-enoyl-CoA(4-) + FADH2  (cytosol)
   Genes: IK7_RS15955

32. Methylcrotonyl-CoA carboxylase, EC 6.4.1.4
   3-methylbut-2-enoyl-CoA(4-) + ATP + Bicarbonate <=> trans-3-methylglutaconyl-CoA(5-) + ADP + H+ + phosphate  (cytosol)
   Genes: IK7_RS15950 and IK7_RS15930

33. (S)-3-Hydroxy-3-methylglutaryl-CoA hydro-lyase, EC 4.2.1.18
   Hydroxymethylglutaryl-CoA <=> trans-3-methylglutaconyl-CoA(5-) + H2O  (cytosol)
   Genes: IK7_RS15935 or IK7_RS15935

34. acyl-CoA dehydrogenase (Isobutiryl-CoA), EC 1.3.8.1
   2 isobutyryl-CoA(4-) + O2 => 2 2-Methylprop-2-enoyl-CoA + 2 H2O  (cytosol)
   Genes: IK7_RS27550 or IK7_RS16915 or IK7_RS02775 or IK7_RS13275 or IK7_RS01195 or IK7_RS29675 or IK7_RS01190

35. (2S)-alpha-Leucine 2,3-aminomutase
   L-leucine <=> (3R)-beta-Leucine  (cytosol)
   Genes: WP_001002077.1 or WP_000616717.1 or IK7_RS03530

36. dihydroxy-acid dehydratase (2,3-dihydroxy-3-methylbutanoate), EC 4.2.1.9
   (R)-2,3-Dihydroxy-3-methylbutanoate => 3-methyl-2-oxobutanoate + H2O  (cytosol)
   Genes: 1053239.3.3877.peg

37. (2R,3S)-3-methylmalate:NAD+ oxidoreductase
   D-erythro-3-Methylmalate + NAD+ => 2-Oxobutanoate + CO2 + NADH  (cytosol)
   Genes: 1053239.3.4326.peg

38. 3-isopropylmalate dehydrogenase (EC 1.1.1.85)
   3-Carboxy-2-hydroxy-4-methylpentanoate + NAD+ <=> 3-Carboxy-4-methyl-2-oxopentanoate + H+ + NADH  (cytosol)
   Genes: 1053239.3.4326.peg

39. 2-Oxo-4-methyl-3-carboxypentanoate decarboxylation, EC 1.1.1.85
   3-Carboxy-4-methyl-2-oxopentanoate + H+ => 4-methyl-2-oxopentanoate + CO2  (cytosol)

40. 3-isopropylmalate dehydratase, EC 4.2.1.33
   3-Carboxy-2-hydroxy-4-methylpentanoate <=> 2-Isopropylmaleate + H2O  (cytosol)
   Genes: 1053239.3.4324_16.peg or 1053239.3.4325_15.peg

41. 2-isopropylmalate hydratase, EC 4.2.1.33
   2-Isopropylmaleate + H2O <=> 3-Carboxy-3-hydroxy-4-methylpentanoate  (cytosol)
   Genes: 1053239.3.4324_16.peg or 1053239.3.4325_15.peg

42. L-leucine:NAD+ oxidoreductase(deaminating) irreversible
   H2O + L-leucine + NAD+ => 4-methyl-2-oxopentanoate + H+ + NADH + Ammonium  (cytosol)
   Genes: 1053239.3.1446.peg

43. ile-L[c]:nad[c]+ oxidoreductase(deaminating) irreversible
   H2O + L-isoleucine + NAD+ => 3-methyl-2-oxopentanoate + H+ + NADH + Ammonium  (cytosol)
   Genes: 1053239.3.1446.peg

44. 2-Methylacetyl-CoA thiolase, EC 2.3.1.16
   2-methylacetoacetyl-CoA(4-) + CoA => Acetyl-CoA + Propanoyl-CoA  (cytosol)
   Genes: IK7_RS01180 or (IK7_RS02770 or IK7_RS08110 or IK7_RS10380)

45. (2R,3S)-2-methylmalyl-CoA hydro-lyase (2-methylfumaryl-CoA-forming)
   L-erythro-3-Methylmalyl-CoA <=> H2O + H+ + Mesaconyl-CoA  (cytosol)
   Genes: WP_000025015.1 or WP_000787394.1 or WP_000911292.1 or IK7_RS05300 or WP_000406892.1 or WP_000914180.1

46. methylmalonate-semialdehyde dehydrogenase (malonic semialdehyde), EC 1.2.1.27
   CoA + 3-oxopropanoate + NAD+ => Acetyl-CoA + CO2 + NADH  (cytosol)
   Genes: IK7_RS16905